Pathway: Nucleotide metabolism - Drosophila yakuba
KEGG pathway dya01232
Organism: Drosophila yakuba (Eukaryotes > Animals > Insects > Diptera)
Projected from a reference pathway through KEGG orthologs, so not all of it need apply to this organism.
Class: Pathway map

Deoxyribonucleotide biosynthesis, ADP/GDP/CDP/UDP => dATP/dGTP/dCTP/dUTP (module M00053, complete in this genome):
1. ADP => dADP. dADP + Thioredoxin disulfide + H2O <=> Thioredoxin + ADP (R02017, EC 1.17.4.1). Catalysed by ribonucleoside-diphosphate reductase subunit M1: Dyak_GE26085; ribonucleoside-diphosphate reductase subunit M2: Dyak_GE13485.
2. dADP <=> dATP. ATP + dADP <=> ADP + dATP (R01137, EC 2.7.4.6). Catalysed by nucleoside-diphosphate kinase: Dyak_GE17148, Dyak_awd (Dyak_GE23305), Dyak_GE23353, Dyak_GE25974.
3. New starting compound: GDP => dGDP. dGDP + Thioredoxin disulfide + H2O <=> GDP + Thioredoxin (R02019, EC 1.17.4.1). Catalysed by ribonucleoside-diphosphate reductase subunit M1: Dyak_GE26085; ribonucleoside-diphosphate reductase subunit M2: Dyak_GE13485.
4. dGDP <=> dGTP. ATP + dGDP <=> ADP + dGTP (R01857, EC 2.7.4.6). Catalysed by nucleoside-diphosphate kinase: Dyak_GE17148, Dyak_awd, Dyak_GE23353, Dyak_GE25974.
5. New starting compound: CDP => dCDP. dCDP + Thioredoxin disulfide + H2O <=> Thioredoxin + CDP (R02024, EC 1.17.4.1). Catalysed by ribonucleoside-diphosphate reductase subunit M1: Dyak_GE26085; ribonucleoside-diphosphate reductase subunit M2: Dyak_GE13485.
6. dCDP <=> dCTP. ATP + dCDP <=> ADP + dCTP (R02326, EC 2.7.4.6). Catalysed by nucleoside-diphosphate kinase: Dyak_GE17148, Dyak_awd, Dyak_GE23353, Dyak_GE25974.
7. New starting compound: UDP <=> dUDP. dUDP + Thioredoxin disulfide + H2O <=> Thioredoxin + UDP (R02018, EC 1.17.4.1). Catalysed by ribonucleoside-diphosphate reductase subunit M1: Dyak_GE26085; ribonucleoside-diphosphate reductase subunit M2: Dyak_GE13485.
8. dUDP <=> dUTP. ATP + dUDP <=> ADP + dUTP (R02331, EC 2.7.4.6). Catalysed by nucleoside-diphosphate kinase: Dyak_GE17148, Dyak_awd, Dyak_GE23353, Dyak_GE25974.

Adenine ribonucleotide degradation, AMP => Urate (module M00958, complete in this genome):
1. AMP => IMP. AMP + H2O <=> IMP + Ammonia (R00181, EC 3.5.4.6). Catalysed by AMP deaminase: Dyak_GE16134.
2. IMP => Inosine. IMP + H2O <=> Inosine + Orthophosphate (R01126, EC 3.1.3.5). Catalysed by 5'-nucleotidase: Dyak_GE12827, Dyak_GE15532; 5'-nucleotidase: Dyak_GE11669, Dyak_GE11670.
3. From the substrate of step 1: AMP => Adenosine. AMP + H2O <=> Adenosine + Orthophosphate (R00183, EC 3.1.3.5). Catalysed by 5'-nucleotidase: Dyak_GE12827, Dyak_GE15532; 5'-nucleotidase: Dyak_GE11669, Dyak_GE11670.
4. Adenosine => Inosine. Adenosine + H2O <=> Inosine + Ammonia (R01560, EC 3.5.4.4). Catalysed by adenosine deaminase CECR1: Dyak_GE12299, Dyak_GE22123, Dyak_GE22124, Dyak_GE22125, Dyak_GE24420, Dyak_GE26291.
5. Inosine <=> Hypoxanthine. Inosine + Orthophosphate <=> Hypoxanthine + alpha-D-Ribose 1-phosphate (R01863, EC 2.4.2.1). Catalysed by purine-nucleoside phosphorylase: Dyak_GE11540, Dyak_GE21703.
6. Hypoxanthine => Xanthine. Hypoxanthine + NAD+ + H2O <=> Xanthine + NADH + H+ (R01768, EC 1.17.1.4). Catalysed by xanthine dehydrogenase/oxidase: Dyak_ry (Dyak_GE26236), Dyak_GE26365, Dyak_GE26366, Dyak_GE26367, Dyak_GE26368. Alternatively: Hypoxanthine + Oxygen + H2O <=> Xanthine + Hydrogen peroxide (R01769, EC 1.17.3.2). Catalysed by xanthine dehydrogenase/oxidase: Dyak_ry, Dyak_GE26365, Dyak_GE26366, Dyak_GE26367, Dyak_GE26368.
7. Xanthine => Urate. Xanthine + NAD+ + H2O <=> Urate + NADH + H+ (R02103, EC 1.17.1.4). Catalysed by xanthine dehydrogenase/oxidase: Dyak_ry, Dyak_GE26365, Dyak_GE26366, Dyak_GE26367, Dyak_GE26368. Alternatively: Xanthine + H2O + Oxygen <=> Urate + Hydrogen peroxide (R02107, EC 1.17.3.2). Catalysed by xanthine dehydrogenase/oxidase: Dyak_ry, Dyak_GE26365, Dyak_GE26366, Dyak_GE26367, Dyak_GE26368.

Pyrimidine deoxyribonucleotide biosynthesis, UDP => dTTP (module M00938, complete in this genome):
1. UDP <=> dUDP. Reaction R02018 (Dyak_GE26085, Dyak_GE13485), as in step 7 of module M00053.
2. dUDP <=> dUTP. Reaction R02331 (Dyak_GE17148, Dyak_awd, Dyak_GE23353, Dyak_GE25974), as in step 8 of module M00053.
3. dUTP => dUMP. dUTP + H2O <=> dUMP + Diphosphate (R02100, EC 3.6.1.23). Catalysed by dUTP diphosphatase: Dyak_UTPase (Dyak_GE18505).
4. dUMP => dTMP. dUMP + 5,10-Methylenetetrahydrofolate <=> Dihydrofolate + dTMP (R02101, EC 2.1.1.45). Catalysed by thymidylate synthase: Dyak_GE14974.
5. dTMP => dTDP. ATP + dTMP <=> ADP + dTDP (R02094, EC 2.7.4.9). Catalysed by dTMP kinase: Dyak_GE13938.
6. dTDP <=> dTTP. ATP + dTDP <=> ADP + dTTP (R02093, EC 2.7.4.6). Catalysed by nucleoside-diphosphate kinase: Dyak_GE17148, Dyak_awd, Dyak_GE23353, Dyak_GE25974.

Adenine ribonucleotide biosynthesis, IMP => ADP,ATP (module M00049, complete in this genome):
1. IMP => N6-(1,2-Dicarboxyethyl)-AMP. GTP + IMP + L-Aspartate <=> GDP + Orthophosphate + N6-(1,2-Dicarboxyethyl)-AMP (R01135, EC 6.3.4.4). Catalysed by adenylosuccinate synthase: Dyak_GE25034.
2. N6-(1,2-Dicarboxyethyl)-AMP => AMP. N6-(1,2-Dicarboxyethyl)-AMP <=> Fumarate + AMP (R01083, EC 4.3.2.2). Catalysed by adenylosuccinate lyase: Dyak_GE26115.
3. AMP <=> ADP. ATP + AMP <=> 2 ADP (R00127, EC 2.7.4.3). Catalysed by adenylate kinase: Dyak_GE14359, Dyak_GE20139, Dyak_GE28978; adenylate kinase: Dyak_GE13438. Alternatively: Nucleoside triphosphate + AMP <=> NDP + ADP (R00333, EC 2.7.4.10). Catalysed by nucleoside-triphosphate--adenylate kinase: Dyak_GE24653.
4. ADP <=> ATP. ATP + NDP <=> ADP + Nucleoside triphosphate (R00331, EC 2.7.4.6). Catalysed by nucleoside-diphosphate kinase: Dyak_GE17148, Dyak_awd, Dyak_GE23353, Dyak_GE25974.

Guanine ribonucleotide biosynthesis, IMP => GDP,GTP (module M00050, complete in this genome):
1. IMP => Xanthosine 5'-phosphate. IMP + NAD+ + H2O <=> Xanthosine 5'-phosphate + NADH + H+ (R01130, EC 1.1.1.205). Catalysed by IMP dehydrogenase: Dyak_GE17853.
2. Xanthosine 5'-phosphate => GMP. ATP + Xanthosine 5'-phosphate + Ammonia <=> AMP + Diphosphate + GMP (R01230, EC 6.3.5.2). Catalysed by GMP synthase (glutamine-hydrolysing): Dyak_GE12995. Alternatively: ATP + Xanthosine 5'-phosphate + L-Glutamine + H2O <=> AMP + Diphosphate + GMP + L-Glutamate (R01231, EC 6.3.5.2). Catalysed by GMP synthase (glutamine-hydrolysing): Dyak_GE12995.
3. GMP <=> GDP. ATP + GMP <=> ADP + GDP (R00332, EC 2.7.4.8). Catalysed by guanylate kinase: Dyak_GE21760.
4. GDP <=> GTP. ATP + GDP <=> ADP + GTP (R00330, EC 2.7.4.6). Catalysed by nucleoside-diphosphate kinase: Dyak_GE17148, Dyak_awd, Dyak_GE23353, Dyak_GE25974.

Pyrimidine ribonucleotide biosynthesis, UMP => UDP/UTP,CDP/CTP (module M00052, complete in this genome):
1. UMP <=> UDP. ATP + UMP <=> ADP + UDP (R00158, EC 2.7.4.14). Catalysed by UMP-CMP kinase: Dyak_GE10646.
2. UDP <=> UTP. ATP + UDP <=> ADP + UTP (R00156, EC 2.7.4.6). Catalysed by nucleoside-diphosphate kinase: Dyak_GE17148, Dyak_awd, Dyak_GE23353, Dyak_GE25974.
3. UTP => CTP. ATP + UTP + Ammonia <=> ADP + Orthophosphate + CTP (R00571, EC 6.3.4.2). Catalysed by CTP synthase: Dyak_GE22049. Alternatively: ATP + UTP + L-Glutamine + H2O <=> ADP + Orthophosphate + CTP + L-Glutamate (R00573, EC 6.3.4.2). Catalysed by CTP synthase: Dyak_GE22049.
4. CTP <=> CDP. ATP + CDP <=> ADP + CTP (R00570, EC 2.7.4.6). Catalysed by nucleoside-diphosphate kinase: Dyak_GE17148, Dyak_awd, Dyak_GE23353, Dyak_GE25974.

Guanine ribonucleotide degradation, GMP => Urate (module M00959, complete in this genome):
1. GMP => Guanosine. GMP + H2O <=> Guanosine + Orthophosphate (R01227, EC 3.1.3.5). Catalysed by 5'-nucleotidase: Dyak_GE12827, Dyak_GE15532; 5'-nucleotidase: Dyak_GE11669, Dyak_GE11670.
2. Guanosine <=> Guanine. Guanosine + Orthophosphate <=> Guanine + alpha-D-Ribose 1-phosphate (R02147, EC 2.4.2.1). Catalysed by purine-nucleoside phosphorylase: Dyak_GE11540, Dyak_GE21703.
3. Guanine => Xanthine. Guanine + H2O <=> Xanthine + Ammonia (R01676, EC 3.5.4.3). Catalysed by guanine deaminase: Dyak_GE25370.
4. Xanthine => Urate. Reaction R02103 (Dyak_ry, Dyak_GE26365, Dyak_GE26366, Dyak_GE26367, Dyak_GE26368), as in step 7 of module M00958. Alternatively: Reaction R02107 (Dyak_ry, Dyak_GE26365, Dyak_GE26366, Dyak_GE26367, Dyak_GE26368), as in step 7 of module M00958.

Further reactions:
  Adenine <=> AMP. AMP + Diphosphate <=> Adenine + 5-Phospho-alpha-D-ribose 1-diphosphate (R00190, EC 2.4.2.7). Catalysed by adenine phosphoribosyltransferase: Dyak_GE20903.
  GDP => GMP. GDP + H2O <=> GMP + Orthophosphate (R00328, EC 3.6.1.6). Catalysed by ectonucleoside triphosphate diphosphohydrolase 5/6: Dyak_GE14979; soluble calcium-activated nucleotidase 1: Dyak_GE26097.
  Deoxyguanosine => dGMP. ATP + Deoxyguanosine <=> ADP + dGMP (R01967, EC 2.7.1.145). Catalysed by deoxynucleoside kinase: Dyak_GE25572.
  dGMP => Deoxyguanosine. dGMP + H2O <=> Deoxyguanosine + Orthophosphate (R01968, EC 3.1.3.5). Catalysed by 5'-nucleotidase: Dyak_GE12827, Dyak_GE15532; 5'-nucleotidase: Dyak_GE11669, Dyak_GE11670.
  Deoxyguanosine <=> Guanine. Deoxyguanosine + Orthophosphate <=> Guanine + 2-Deoxy-D-ribose 1-phosphate (R01969, EC 2.4.2.1). Catalysed by purine-nucleoside phosphorylase: Dyak_GE11540, Dyak_GE21703.
  dGMP <=> dGDP. ATP + dGMP <=> ADP + dGDP (R02090, EC 2.7.4.8). Catalysed by guanylate kinase: Dyak_GE21760.
  UMP => Uridine. UMP + H2O <=> Uridine + Orthophosphate (R00963, EC 3.1.3.5). Catalysed by 5'-nucleotidase: Dyak_GE12827, Dyak_GE15532; 5'-nucleotidase: Dyak_GE11669, Dyak_GE11670.
  Uridine => UMP. ATP + Uridine <=> ADP + UMP (R00964, EC 2.7.1.48). Catalysed by uridine kinase: Dyak_GE11659, Dyak_GE23468.
  Uridine => UMP. GTP + Uridine <=> GDP + UMP (R00968, EC 2.7.1.48). Catalysed by uridine kinase: Dyak_GE11659, Dyak_GE23468.
  Uridine <=> Uracil. Uridine + Orthophosphate <=> Uracil + alpha-D-Ribose 1-phosphate (R01876, EC 2.4.2.3). Catalysed by uridine phosphorylase: Dyak_GE10606, Dyak_GE11621, Dyak_GE14961.
  CMP => Cytidine. CMP + H2O <=> Cytidine + Orthophosphate (R00511, EC 3.1.3.5, 3.1.3.91). Catalysed by 5'-nucleotidase: Dyak_GE12827, Dyak_GE15532; 5'-nucleotidase: Dyak_GE11669, Dyak_GE11670; 7-methylguanosine nucleotidase: Dyak_GE14389.
  Cytidine => CMP. ATP + Cytidine <=> ADP + CMP (R00513, EC 2.7.1.48). Catalysed by uridine kinase: Dyak_GE11659, Dyak_GE23468.
  CMP <=> CDP. ATP + CMP <=> ADP + CDP (R00512, EC 2.7.4.14). Catalysed by UMP-CMP kinase: Dyak_GE10646.
  Cytidine => CMP. GTP + Cytidine <=> GDP + CMP (R00517, EC 2.7.1.48). Catalysed by uridine kinase: Dyak_GE11659, Dyak_GE23468.
  Cytidine => Uridine. Cytidine + H2O <=> Uridine + Ammonia (R01878, EC 3.5.4.5). Catalysed by cytidine deaminase: Dyak_GE18745, Dyak_GE18746, Dyak_GE18747.
  dCMP => dUMP. dCMP + H2O <=> dUMP + Ammonia (R01663, EC 3.5.4.12). Catalysed by dCMP deaminase: Dyak_GE19654.
  dUMP => dUDP. ATP + dUMP <=> ADP + dUDP (R02098, EC 2.7.4.9). Catalysed by dTMP kinase: Dyak_GE13938.
  dUMP => Deoxyuridine. dUMP + H2O <=> Deoxyuridine + Orthophosphate (R02102, EC 3.1.3.5). Catalysed by 5'-nucleotidase: Dyak_GE12827, Dyak_GE15532; 5'-nucleotidase: Dyak_GE11669, Dyak_GE11670.
  Deoxyuridine => dUMP. ATP + Deoxyuridine <=> ADP + dUMP (R02099, EC 2.7.1.145). Catalysed by deoxynucleoside kinase: Dyak_GE25572.
  dCMP => Deoxycytidine. dCMP + H2O <=> Deoxycytidine + Orthophosphate (R01664, EC 3.1.3.5). Catalysed by 5'-nucleotidase: Dyak_GE12827, Dyak_GE15532; 5'-nucleotidase: Dyak_GE11669, Dyak_GE11670.
  Deoxycytidine => dCMP. ATP + Deoxycytidine <=> ADP + dCMP (R01666, EC 2.7.1.145). Catalysed by deoxynucleoside kinase: Dyak_GE25572.
  dCMP <=> dCDP. ATP + dCMP <=> ADP + dCDP (R01665, EC 2.7.4.14). Catalysed by UMP-CMP kinase: Dyak_GE10646.
  Deoxycytidine => Deoxyuridine. Deoxycytidine + H2O <=> Deoxyuridine + Ammonia (R02485, EC 3.5.4.5). Catalysed by cytidine deaminase: Dyak_GE18745, Dyak_GE18746, Dyak_GE18747.
  dTMP => Thymidine. dTMP + H2O <=> Thymidine + Orthophosphate (R01569, EC 3.1.3.5). Catalysed by 5'-nucleotidase: Dyak_GE12827, Dyak_GE15532; 5'-nucleotidase: Dyak_GE11669, Dyak_GE11670.
  Thymidine => dTMP. ATP + Thymidine <=> ADP + dTMP (R01567, EC 2.7.1.145). Catalysed by deoxynucleoside kinase: Dyak_GE25572.
  Adenosine <=> AMP. ATP + Adenosine <=> ADP + AMP (R00185, EC 2.7.1.20). Catalysed by adenosine kinase: Dyak_GE20080, Dyak_GE24147, Dyak_GE26161.
  Adenosine <=> Adenine. Adenosine + Orthophosphate <=> Adenine + alpha-D-Ribose 1-phosphate (R01561, EC 2.4.2.1). Catalysed by purine-nucleoside phosphorylase: Dyak_GE11540, Dyak_GE21703.
  Xanthosine 5'-phosphate => Xanthosine. Xanthosine 5'-phosphate + H2O <=> Xanthosine + Orthophosphate (R02719, EC 3.1.3.5). Catalysed by 5'-nucleotidase: Dyak_GE12827, Dyak_GE15532; 5'-nucleotidase: Dyak_GE11669, Dyak_GE11670.
  Xanthosine <=> Xanthine. Xanthosine + Orthophosphate <=> Xanthine + alpha-D-Ribose 1-phosphate (R02297, EC 2.4.2.1). Catalysed by purine-nucleoside phosphorylase: Dyak_GE11540, Dyak_GE21703.
  ATP => ADP. ATP + H2O <=> ADP + Orthophosphate (R00086, EC 3.6.1.15). Catalysed by nucleoside-triphosphatase: Dyak_GE22362, Dyak_GE22954.
  XTP => Xanthosine 5'-phosphate. XTP + H2O <=> Xanthosine 5'-phosphate + Diphosphate (R02720, EC 3.6.1.66). Catalysed by XTP/dITP diphosphohydrolase: Dyak_GE18710.
  dIDP <=> dITP. ATP + dIDP <=> ADP + dITP (R03530, EC 2.7.4.6). Catalysed by nucleoside-diphosphate kinase: Dyak_GE17148, Dyak_awd, Dyak_GE23353, Dyak_GE25974.
  dITP => 2'-Deoxyinosine 5'-phosphate. dITP + H2O <=> 2'-Deoxyinosine 5'-phosphate + Diphosphate (R03531, EC 3.6.1.66). Catalysed by XTP/dITP diphosphohydrolase: Dyak_GE18710.
  2'-Deoxyinosine 5'-phosphate => Deoxyinosine. 2'-Deoxyinosine 5'-phosphate + H2O <=> Deoxyinosine + Orthophosphate (R12958, EC 3.1.3.5). Catalysed by 5'-nucleotidase: Dyak_GE12827, Dyak_GE15532; 5'-nucleotidase: Dyak_GE11669, Dyak_GE11670.
  Deoxyinosine <=> Hypoxanthine. Deoxyinosine + Orthophosphate <=> Hypoxanthine + 2-Deoxy-D-ribose 1-phosphate (R02748, EC 2.4.2.1). Catalysed by purine-nucleoside phosphorylase: Dyak_GE11540, Dyak_GE21703.
  IDP <=> ITP. ATP + IDP <=> ADP + ITP (R00722, EC 2.7.4.6). Catalysed by nucleoside-diphosphate kinase: Dyak_GE17148, Dyak_awd, Dyak_GE23353, Dyak_GE25974.
  IDP => IMP. IDP + H2O <=> IMP + Orthophosphate (R00961, EC 3.6.1.6). Catalysed by ectonucleoside triphosphate diphosphohydrolase 5/6: Dyak_GE14979; soluble calcium-activated nucleotidase 1: Dyak_GE26097.
  dAMP <=> dADP. ATP + dAMP <=> ADP + dADP (R01547, EC 2.7.4.3). Catalysed by adenylate kinase: Dyak_GE14359, Dyak_GE20139, Dyak_GE28978; adenylate kinase: Dyak_GE13438.
  dAMP => Deoxyadenosine. dAMP + H2O <=> Deoxyadenosine + Orthophosphate (R02088, EC 3.1.3.5). Catalysed by 5'-nucleotidase: Dyak_GE12827, Dyak_GE15532; 5'-nucleotidase: Dyak_GE11669, Dyak_GE11670.
  Deoxyadenosine => dAMP. ATP + Deoxyadenosine <=> ADP + dAMP (R02089, EC 2.7.1.145). Catalysed by deoxynucleoside kinase: Dyak_GE25572.
  Deoxyadenosine => Deoxyinosine. Deoxyadenosine + H2O <=> Deoxyinosine + Ammonia (R02556, EC 3.5.4.4). Catalysed by adenosine deaminase CECR1: Dyak_GE12299, Dyak_GE22123, Dyak_GE22124, Dyak_GE22125, Dyak_GE24420, Dyak_GE26291.
  Deoxyadenosine <=> Adenine. Deoxyadenosine + Orthophosphate <=> Adenine + 2-Deoxy-D-ribose 1-phosphate (R02557, EC 2.4.2.1). Catalysed by purine-nucleoside phosphorylase: Dyak_GE11540, Dyak_GE21703.

Modules complete in this genome:
  Adenine ribonucleotide biosynthesis, IMP => ADP,ATP (M00049)
  Guanine ribonucleotide biosynthesis, IMP => GDP,GTP (M00050)
  Pyrimidine ribonucleotide biosynthesis, UMP => UDP/UTP,CDP/CTP (M00052)
  Deoxyribonucleotide biosynthesis, ADP/GDP/CDP/UDP => dATP/dGTP/dCTP/dUTP (M00053)
  Pyrimidine deoxyribonucleotide biosynthesis, UDP => dTTP (M00938)
  Guanine ribonucleotide degradation, GMP => Urate (M00959)
  Adenine ribonucleotide degradation, AMP => Urate (M00958)
